A KEGG organism pathway
Organism: Streptomyces sp. HP-A2021 (Prokaryotes > Bacteria > Actinomycetota > Streptomyces)
The steps and any description are KEGG's general ones. This genome's genes are matched to them by orthology.
Only part of this genome's gene assignments is listed here.

Reaction sequence 1 (genes listed for only part of it)
Step 1: L-Aspartate => 4-Phospho-L-aspartate. Reaction R00480.
Step 2: 4-Phospho-L-aspartate => L-Aspartate 4-semialdehyde. L-Aspartate 4-semialdehyde + Orthophosphate + NADP+ <=> 4-Phospho-L-aspartate + NADPH + H+ (R02291, EC 1.2.1.11). Catalysed by aspartate-semialdehyde dehydrogenase: MQE23_29225.
Step 3: L-Aspartate 4-semialdehyde => (2S,4S)-4-Hydroxy-2,3,4,5-tetrahydrodipicolinate. Reaction R10147.
Step 4: (2S,4S)-4-Hydroxy-2,3,4,5-tetrahydrodipicolinate => 2,3,4,5-Tetrahydrodipicolinate. 2,3,4,5-Tetrahydrodipicolinate + NAD+ + H2O <=> (2S,4S)-4-Hydroxy-2,3,4,5-tetrahydrodipicolinate + NADH + H+ (R04198, EC 1.17.1.8). Catalysed by 4-hydroxy-tetrahydrodipicolinate reductase: dapB (MQE23_12695). Alternatively: 2,3,4,5-Tetrahydrodipicolinate + NADP+ + H2O <=> (2S,4S)-4-Hydroxy-2,3,4,5-tetrahydrodipicolinate + NADPH + H+ (R04199, EC 1.17.1.8). Catalysed by 4-hydroxy-tetrahydrodipicolinate reductase: dapB.
Step 5: 2,3,4,5-Tetrahydrodipicolinate => N-Succinyl-2-L-amino-6-oxoheptanedioate. Succinyl-CoA + 2,3,4,5-Tetrahydrodipicolinate + H2O <=> CoA + N-Succinyl-2-L-amino-6-oxoheptanedioate (R04365, EC 2.3.1.117). Catalysed by 2,3,4,5-tetrahydropyridine-2,6-dicarboxylate N-succinyltransferase: dapD (MQE23_33720).
Step 6: N-Succinyl-2-L-amino-6-oxoheptanedioate => N-Succinyl-LL-2,6-diaminoheptanedioate. N-Succinyl-LL-2,6-diaminoheptanedioate + 2-Oxoglutarate <=> N-Succinyl-2-L-amino-6-oxoheptanedioate + L-Glutamate (R04475, EC 2.6.1.17). Catalysed by N-succinyldiaminopimelate aminotransferase: MQE23_20420.
Step 7: N-Succinyl-LL-2,6-diaminoheptanedioate => LL-2,6-Diaminoheptanedioate. N-Succinyl-LL-2,6-diaminoheptanedioate + H2O <=> Succinate + LL-2,6-Diaminoheptanedioate (R02734, EC 3.5.1.18). Catalysed by succinyl-diaminopimelate desuccinylase: dapE (MQE23_15760).
Step 8: LL-2,6-Diaminoheptanedioate <=> meso-2,6-Diaminoheptanedioate (R02735, EC 5.1.1.7). Catalysed by diaminopimelate epimerase: dapF (MQE23_12420).
Step 9: meso-2,6-Diaminoheptanedioate => L-Lysine. Reaction R00451.

Reaction sequence 2 (genes listed for only part of it)
Step 1: D-Fructose 6-phosphate + D-Glyceraldehyde 3-phosphate <=> D-Erythrose 4-phosphate + D-Xylulose 5-phosphate (R01067, EC 2.2.1.1). Catalysed by transketolase: MQE23_09020.
Step 2: D-Erythrose 4-phosphate + D-Fructose 6-phosphate <=> Sedoheptulose 7-phosphate + D-Glyceraldehyde 3-phosphate. Sedoheptulose 7-phosphate + D-Glyceraldehyde 3-phosphate <=> D-Erythrose 4-phosphate + D-Fructose 6-phosphate (R08575, EC 2.2.1.2). Catalysed by transaldolase: tal (MQE23_07830), tal (MQE23_33620).
Step 3: Sedoheptulose 7-phosphate + D-Glyceraldehyde 3-phosphate <=> D-Ribose 5-phosphate + D-Xylulose 5-phosphate (R01641, EC 2.2.1.1). Catalysed by transketolase: MQE23_09020.
Step 4: D-Xylulose 5-phosphate <=> D-Ribulose 5-phosphate. Reaction R01529.
Step 5: D-Ribulose 5-phosphate <=> D-Ribose 5-phosphate. D-Ribose 5-phosphate <=> D-Ribulose 5-phosphate (R01056, EC 5.3.1.6). Catalysed by ribose 5-phosphate isomerase B: MQE23_29435.

Reaction sequence 3 (genes listed for only part of it)
Step 1: L-Threonine => 2-Oxobutanoate. L-Threonine <=> 2-Oxobutanoate + Ammonia (R00996, EC 4.3.1.19). Catalysed by threonine dehydratase: ilvA (MQE23_16620).
Step 2: 2-Oxobutanoate => (S)-2-Aceto-2-hydroxybutanoate. Pyruvate + 2-Oxobutanoate <=> (S)-2-Aceto-2-hydroxybutanoate + CO2 (R08648, EC 2.2.1.6). Catalysed by acetolactate synthase I/III small subunit: ilvN (MQE23_13710).
Step 3: (S)-2-Aceto-2-hydroxybutanoate <=> (R)-3-Hydroxy-3-methyl-2-oxopentanoate (R05069, EC 1.1.1.86). Catalysed by ketol-acid reductoisomerase: ilvC (MQE23_13705).
Step 4: (R)-3-Hydroxy-3-methyl-2-oxopentanoate => (R)-2,3-Dihydroxy-3-methylpentanoate. (R)-2,3-Dihydroxy-3-methylpentanoate + NADP+ <=> (R)-3-Hydroxy-3-methyl-2-oxopentanoate + NADPH + H+ (R05068, EC 1.1.1.86). Catalysed by ketol-acid reductoisomerase: ilvC.
Step 5: (R)-2,3-Dihydroxy-3-methylpentanoate => (S)-3-Methyl-2-oxopentanoic acid. Reaction R05070.
Step 6: (S)-3-Methyl-2-oxopentanoic acid <=> L-Isoleucine. Reaction R02199.

Reaction sequence 4 (genes listed for only part of it)
Step 1: Oxaloacetate + Acetyl-CoA => Citrate. Citrate + CoA <=> Acetyl-CoA + H2O + Oxaloacetate (R00351, EC 2.3.3.1). Catalysed by citrate synthase: MQE23_25080.
Step 2: Citrate => Isocitrate. Reaction R01325 then R01900 or R01324.
Step 3: Isocitrate => 2-Oxoglutarate. Isocitrate + NADP+ <=> Oxalosuccinate + NADPH + H+ (R01899, EC 1.1.1.42). Catalysed by isocitrate dehydrogenase: MQE23_06660. Then: Oxalosuccinate <=> 2-Oxoglutarate + CO2 (R00268, EC 1.1.1.42). Catalysed by isocitrate dehydrogenase: MQE23_06660. Alternatively: Isocitrate + NADP+ <=> 2-Oxoglutarate + CO2 + NADPH + H+ (R00267, EC 1.1.1.42). Catalysed by isocitrate dehydrogenase: MQE23_06660.

Reaction sequence 5
Step 1: Chorismate <=> Prephenate (R01715, EC 5.4.99.5). Catalysed by chorismate mutase: aroH (MQE23_34665).
Step 2: Prephenate => Phenylpyruvate. Prephenate <=> Phenylpyruvate + H2O + CO2 (R01373, EC 4.2.1.51). Catalysed by prephenate dehydratase: pheA (MQE23_22820).
Step 3: Phenylpyruvate => L-Phenylalanine. L-Phenylalanine + 2-Oxoglutarate <=> Phenylpyruvate + L-Glutamate (R00694, EC 2.6.1.1). Catalysed by aspartate aminotransferase: MQE23_18220.

Reaction sequence 6 (genes listed for only part of it)
Step 1: L-Aspartate => 4-Phospho-L-aspartate. Reaction R00480.
Step 2: 4-Phospho-L-aspartate => L-Aspartate 4-semialdehyde. Reaction R02291 (MQE23_29225), as in step 2 of reaction sequence 1.
Step 3: L-Aspartate 4-semialdehyde => L-Homoserine. Reaction R01773 or R01775.
Step 4: L-Homoserine => O-Phospho-L-homoserine. ATP + L-Homoserine <=> ADP + O-Phospho-L-homoserine (R01771, EC 2.7.1.39). Catalysed by homoserine kinase: thrB (MQE23_14680).
Step 5: O-Phospho-L-homoserine => L-Threonine. O-Phospho-L-homoserine + H2O <=> L-Threonine + Orthophosphate (R01466, EC 4.2.3.1). Catalysed by threonine synthase: thrC (MQE23_14685), thrC (MQE23_24680).

Reaction sequence 7 (genes listed for only part of it)
Step 1: 3-Phospho-D-glycerate <=> 3-Phosphonooxypyruvate. Reaction R01513.
Step 2: 3-Phosphonooxypyruvate <=> O-Phospho-L-serine. O-Phospho-L-serine + 2-Oxoglutarate <=> 3-Phosphonooxypyruvate + L-Glutamate (R04173, EC 2.6.1.52). Catalysed by phosphoserine aminotransferase: serC (MQE23_24995).
Step 3: O-Phospho-L-serine => L-Serine. O-Phospho-L-serine + H2O <=> L-Serine + Orthophosphate (R00582, EC 3.1.3.3). Catalysed by phosphoserine phosphatase: serB (MQE23_34425).

Reaction sequence 8 (genes listed for only part of it)
Step 1: L-Glutamate => L-Glutamyl 5-phosphate. ATP + L-Glutamate <=> ADP + L-Glutamyl 5-phosphate (R00239, EC 2.7.2.11). Catalysed by glutamate 5-kinase: proB (MQE23_29725).
Step 2: L-Glutamyl 5-phosphate => L-Glutamate 5-semialdehyde. Reaction R03313.
Step 3: L-Glutamate 5-semialdehyde => (S)-1-Pyrroline-5-carboxylate. L-Glutamate 5-semialdehyde <=> (S)-1-Pyrroline-5-carboxylate + H2O (R03314). Non-enzymatic.
Step 4: (S)-1-Pyrroline-5-carboxylate => L-Proline. L-Proline + NADP+ <=> (S)-1-Pyrroline-5-carboxylate + NADPH + H+ (R01251, EC 1.5.1.2). Catalysed by pyrroline-5-carboxylate reductase: proC (MQE23_19440).

Reaction sequence 9 (genes listed for only part of it)
Step 1: Carbamoyl phosphate + L-Ornithine => L-Citrulline. Carbamoyl phosphate + L-Ornithine <=> Orthophosphate + L-Citrulline (R01398, EC 2.1.3.3). Catalysed by ornithine carbamoyltransferase: argF (MQE23_11615).
Step 2: L-Citrulline + L-Aspartate => N-(L-Arginino)succinate. Reaction R01954.
Step 3: N-(L-Arginino)succinate => L-Arginine + Fumarate. N-(L-Arginino)succinate <=> Fumarate + L-Arginine (R01086, EC 4.3.2.1). Catalysed by argininosuccinate lyase: argH (MQE23_35730).

Further reactions
* Pyruvate => (S)-2-Acetolactate. (S)-2-Acetolactate + CO2 <=> 2 Pyruvate (R00226, EC 2.2.1.6). Catalysed by acetolactate synthase I/III small subunit: ilvN.
* (S)-2-Acetolactate <=> 3-Hydroxy-3-methyl-2-oxobutanoic acid (R05071, EC 1.1.1.86). Catalysed by ketol-acid reductoisomerase: ilvC.
* 3-Hydroxy-3-methyl-2-oxobutanoic acid => (R)-2,3-Dihydroxy-3-methylbutanoate. (R)-2,3-Dihydroxy-3-methylbutanoate + NADP+ <=> 3-Hydroxy-3-methyl-2-oxobutanoic acid + NADPH + H+ (R04440, EC 1.1.1.86). Catalysed by ketol-acid reductoisomerase: ilvC.
* L-Glutamate => N-Acetyl-L-glutamate. Acetyl-CoA + L-Glutamate <=> CoA + N-Acetyl-L-glutamate (R00259, EC 2.3.1.1). Catalysed by N-acetylglutamate synthase: MQE23_15785.
* N-Acetyl-L-glutamate => N-Acetyl-L-glutamate 5-phosphate. ATP + N-Acetyl-L-glutamate <=> ADP + N-Acetyl-L-glutamate 5-phosphate (R02649, EC 2.7.2.8). Catalysed by acetylglutamate kinase: argB (MQE23_35680).
* N-Acetyl-L-glutamate 5-phosphate => N-Acetyl-L-glutamate 5-semialdehyde. N-Acetyl-L-glutamate 5-semialdehyde + Orthophosphate + NADP+ <=> N-Acetyl-L-glutamate 5-phosphate + NADPH + H+ (R03443, EC 1.2.1.38). Catalysed by N-acetyl-gamma-glutamyl-phosphate reductase: argC (MQE23_35670).
* 2-Dehydro-3-deoxy-D-arabino-heptonate 7-phosphate => 3-Dehydroquinate. 2-Dehydro-3-deoxy-D-arabino-heptonate 7-phosphate <=> 3-Dehydroquinate + Orthophosphate (R03083, EC 4.2.3.4). Catalysed by 3-dehydroquinate synthase: aroB (MQE23_36200).
* 3-Dehydroquinate => 3-Dehydroshikimate. 3-Dehydroquinate <=> 3-Dehydroshikimate + H2O (R03084, EC 4.2.1.10). Catalysed by 3-dehydroquinate dehydratase II: aroQ (MQE23_33435).
* Shikimate 3-phosphate => 5-O-(1-Carboxyvinyl)-3-phosphoshikimate. Phosphoenolpyruvate + Shikimate 3-phosphate <=> Orthophosphate + 5-O-(1-Carboxyvinyl)-3-phosphoshikimate (R03460, EC 2.5.1.19). Catalysed by 3-phosphoshikimate 1-carboxyvinyltransferase: aroA (MQE23_15345).
* Glycerone phosphate <=> D-Glyceraldehyde 3-phosphate. D-Glyceraldehyde 3-phosphate <=> Glycerone phosphate (R01015, EC 5.3.1.1). Catalysed by triosephosphate isomerase (TIM): tpiA (MQE23_33535).
* D-Glyceraldehyde 3-phosphate <=> 3-Phospho-D-glyceroyl phosphate. D-Glyceraldehyde 3-phosphate + Orthophosphate + NAD+ <=> 3-Phospho-D-glyceroyl phosphate + NADH + H+ (R01061, EC 1.2.1.12). Catalysed by glyceraldehyde 3-phosphate dehydrogenase (phosphorylating): gap (MQE23_40985).
* Phosphoenolpyruvate => Pyruvate. ATP + Pyruvate <=> ADP + Phosphoenolpyruvate (R00200, EC 2.7.1.40). Catalysed by pyruvate kinase: pyk (MQE23_14305), pyk (MQE23_33065).
* L-Methionine => S-Adenosyl-L-methionine. Orthophosphate + Diphosphate + S-Adenosyl-L-methionine <=> ATP + L-Methionine + H2O (R00177, EC 2.5.1.6). Catalysed by S-adenosylmethionine synthetase: metK (MQE23_05675), metK (MQE23_36290).
* Indoleglycerol phosphate => L-Tryptophan. L-Serine + Indoleglycerol phosphate <=> L-Tryptophan + D-Glyceraldehyde 3-phosphate + H2O (R02722, EC 4.2.1.20). Catalysed by tryptophan synthase alpha chain: trpA (MQE23_32875).
* (R)-2-Methylmalate => 2-Methylmaleate. (R)-2-Methylmalate <=> 2-Methylmaleate + H2O (R03896, EC 4.2.1.35). Catalysed by 3-isopropylmalate/(R)-2-methylmalate dehydratase small subunit: leuD (MQE23_13430).
* 2-Methylmaleate => D-erythro-3-Methylmalate. 2-Methylmaleate + H2O <=> D-erythro-3-Methylmalate (R03898, EC 4.2.1.35). Catalysed by 3-isopropylmalate/(R)-2-methylmalate dehydratase small subunit: leuD.
* 3-(4-Hydroxyphenyl)pyruvate => L-Tyrosine. L-Tyrosine + 2-Oxoglutarate <=> 3-(4-Hydroxyphenyl)pyruvate + L-Glutamate (R00734, EC 2.6.1.1). Catalysed by aspartate aminotransferase: MQE23_18220.
* L-Arogenate => L-Phenylalanine. L-Arogenate <=> L-Phenylalanine + H2O + CO2 (R00691, EC 4.2.1.51). Catalysed by prephenate dehydratase: pheA.
* L-Serine + L-Homocysteine => L-Cystathionine. L-Serine + L-Homocysteine <=> L-Cystathionine + H2O (R01290, EC 4.2.1.22). Catalysed by cystathionine beta-synthase: MQE23_26590.
* 5-Phospho-alpha-D-ribose 1-diphosphate => 1-(5-Phospho-D-ribosyl)-ATP. 1-(5-Phospho-D-ribosyl)-ATP + Diphosphate <=> ATP + 5-Phospho-alpha-D-ribose 1-diphosphate (R01071, EC 2.4.2.17). Catalysed by ATP phosphoribosyltransferase: hisG (MQE23_36435).
* Phosphoribosyl-AMP => 5-(5-Phospho-D-ribosylaminoformimino)-1-(5-phosphoribosyl)-imidazole-4-carboxamide. Phosphoribosyl-AMP + H2O <=> 5-(5-Phospho-D-ribosylaminoformimino)-1-(5-phosphoribosyl)-imidazole-4-carboxamide (R04037, EC 3.5.4.19). Catalysed by phosphoribosyl-AMP cyclohydrolase: hisI (MQE23_32835).
* L-Histidinol phosphate => L-Histidinol. L-Histidinol phosphate + H2O <=> L-Histidinol + Orthophosphate (R03013, EC 3.1.3.15). Catalysed by histidinol-phosphatase: hisN (MQE23_15365).
* L-Aspartate 4-semialdehyde => L-2,4-Diaminobutanoate. L-Glutamate + L-Aspartate 4-semialdehyde <=> 2-Oxoglutarate + L-2,4-Diaminobutanoate (R06977, EC 2.6.1.76). Catalysed by diaminobutyrate-2-oxoglutarate transaminase: ectB (MQE23_34090).
* 3-Methyl-2-oxobutanoic acid => alpha-Isopropylmalate. alpha-Isopropylmalate + CoA <=> Acetyl-CoA + 3-Methyl-2-oxobutanoic acid + H2O (R01213, EC 2.3.3.13). Catalysed by 2-isopropylmalate synthase: cimA (MQE23_13600), leuA (MQE23_30070).
* alpha-Isopropylmalate => (2R,3S)-3-Isopropylmalate. (2R,3S)-3-Isopropylmalate <=> alpha-Isopropylmalate (R10170, EC 4.2.1.33). Catalysed by 3-isopropylmalate/(R)-2-methylmalate dehydratase small subunit: leuD.
* L-Aspartate <=> Oxaloacetate. L-Aspartate + 2-Oxoglutarate <=> Oxaloacetate + L-Glutamate (R00355, EC 2.6.1.1). Catalysed by aspartate aminotransferase: MQE23_18220.
* L-Aspartate => L-Asparagine. ATP + L-Aspartate + L-Glutamine + H2O <=> AMP + Diphosphate + L-Asparagine + L-Glutamate (R00578, EC 6.3.5.4). Catalysed by asparagine synthase (glutamine-hydrolysing): asnB (MQE23_11855).
* L-Glutamate => L-Glutamine. ATP + L-Glutamate + Ammonia <=> ADP + Orthophosphate + L-Glutamine (R00253, EC 6.3.1.2). Catalysed by glutamine synthetase: MQE23_06940.
* L-Glutamine => L-Glutamate. 2 L-Glutamate + NADP+ <=> L-Glutamine + 2-Oxoglutarate + NADPH + H+ (R00114, EC 1.4.1.13). Catalysed by glutamate synthase (NADPH) large chain: gltB (MQE23_32925).
* L-Serine => Pyruvate. L-Serine <=> Pyruvate + Ammonia (R00220, EC 4.3.1.19). Catalysed by threonine dehydratase: ilvA.
* (S)-1-Pyrroline-5-carboxylate => L-Proline. L-Proline + NAD+ <=> (S)-1-Pyrroline-5-carboxylate + NADH + H+ (R01248, EC 1.5.1.2). Catalysed by pyrroline-5-carboxylate reductase: proC.
* L-Histidinol => L-Histidine. L-Histidinol + 2 NAD+ + H2O <=> L-Histidine + 2 NADH + 2 H+ (R01158, EC 1.1.1.23). Catalysed by histidinol dehydrogenase: hisD (MQE23_32790).

Name of this pathway: Biosynthesis of amino acids - Streptomyces sp. HP-A2021
KEGG pathway sthp01230
Class: Pathway map

This map presents a modular architecture of the biosynthesis pathways of twenty amino acids, which may be viewed as consisting of the core part and its extensions. The core part is the KEGG module for conversion of three-carbon compounds from glyceraldehyde-3P to pyruvate, together with the pathways around serine and glycine. This KEGG module is the most conserved one in the KEGG MODULE database and is found in almost all the completely sequenced genomes. The extensions are the pathways containing the reaction modules RM001, RM033, RM032, and RM002 for biosynthesis of branched-chain amino acids (left) and basic amino acids (bottom), and the pathways for biosynthesis of histidine and aromatic amino acids (top right). It is interesting to note that the so-called essential amino acids that cannot be synthesized in human and other organisms generally appear in these extensions. Furthermore, the bottom extension of basic amino acids appears to be most divergent containing multiple pathways for lysine biosynthesis and multiple gene sets for arginine biosynthesis.

Modules complete in this genome
* Histidine biosynthesis, PRPP => histidine (M00026)
* Citrate cycle, first carbon oxidation, oxaloacetate => 2-oxoglutarate (M00010)
* Pentose phosphate pathway, non-oxidative phase, fructose-6P => ribose-5P (M00007)
* Lysine biosynthesis, succinyl-DAP pathway, aspartate => lysine (M00016)
* Isoleucine biosynthesis, threonine => 2-oxobutanoate => isoleucine (M00570)
* Leucine biosynthesis, 2-oxoisovalerate => 2-oxoisocaproate (M00432)
